Taurine and hypotaurine metabolism - Bifidobacterium bifidum PRL2010
KEGG pathway bbp00430
Organism: Bifidobacterium bifidum PRL2010 (Prokaryotes > Bacteria > Actinomycetota > Bifidobacterium)
Derived from the reference map by orthology, which does not show that the pathway is active here.
Class: Metabolism > Metabolism of other amino acids

## Phosphate acetyltransferase-acetate kinase pathway, acetyl-CoA => acetate (module M00579, complete in this genome)
1) Acetyl-CoA <=> Acetyl phosphate. Acetyl-CoA + Orthophosphate <=> CoA + Acetyl phosphate (R00230, EC 2.3.1.8). Catalysed by phosphate acetyltransferase: pta (BBPR_0759).
2) Acetyl phosphate <=> Acetate. ATP + Acetate <=> ADP + Acetyl phosphate (R00315, EC 2.7.2.1). Catalysed by acetate kinase: ack (BBPR_0758).

## Modules complete in this genome
- Phosphate acetyltransferase-acetate kinase pathway, acetyl-CoA => acetate (M00579)
